Organism: Homo sapiens
Category: Metabolic

Summary:
A triglyceride (TG, triacylglycerol, TAG, or triacylglyceride) is an ester derived from glycerol and three fatty acids. Triglycerides are the main constituents of body fat in humans and other animals, as well as vegetable fat. They are also present in the blood to enable the bidirectional transference of adipose fat and blood glucose from the liver, and are a major component of human skin oils. (Wikipedia) De novo biosynthesis of triglycerides is also known as the phosphatidic acid pathway, and it is mainly associated with the liver and adipose tissue. All membrane-localized enzymes are coloured dark green in the image. First, dihydroxyacetone phosphate (or glycerone phosphate) from glycolysis is used by the cytosolic enzyme glycerol-3-phosphate dehydrogenase [NAD(+)] to synthesize sn-glycerol 3-phosphate. Second, the mitochondrial outer membrane enzyme glycerol-3-phosphate acyltransferase esterifies an acyl-group to the sn-1 position of sn-glycerol 3-phosphate to form 1-acyl-sn-glycerol 3-phosphate (lysophosphatidic acid or LPA). The next three steps are localized to the endoplasmic reticulum membrane. The enzyme 1-acyl-sn-glycerol-3-phosphate acyltransferase converts LPA into phosphatidic acid (1,2-diacyl-sn-glycerol 3-phosphate) by esterifying an acyl-group to the sn-2 position of the glycerol backbone. Next, magnesium-dependent phosphatidate phosphatase catalyzes the conversion of phosphatidic acid into diacylglycerol. Last, the enzyme diacylglycerol O-acyltransferase synthesizes triacylglycerol from diacylglycerol and a fatty acyl-CoA.

Reactions:
1. NADH + Dihydroxyacetone phosphate + Hydrogen Ion => NAD + Glycerol 3-phosphate; catalysed by Glycerol-3-phosphate dehydrogenase [NAD(+)], cytoplasmic (GPD1)
2. Isoeicosanoyl-CoA + Glycerol 3-phosphate => Coenzyme A + LPA(i-20:0/0:0); catalysed by Glycerol-3-phosphate acyltransferase 1, mitochondrial (GPAM)
3. LPA(i-20:0/0:0) + Pentadecanoyl-CoA => Coenzyme A + PA(i-20:0/15:0); catalysed by 1-acyl-sn-glycerol-3-phosphate acyltransferase alpha (AGPAT1)
4. Water + PA(i-20:0/15:0) => DG(i-20:0/15:0/0:0) + Phosphate; catalysed by Phosphatidate phosphatase LPIN1 (LPIN1)
5. Isotetracosanoyl-CoA + DG(i-20:0/15:0/0:0) => Coenzyme A + TG(i-20:0/15:0/i-24:0); catalysed by Diacylglycerol O-acyltransferase 1 (DGAT1)

Linked pathways:
Glycolysis via Dihydroxyacetone phosphate

Proteins:
Glycerol-3-phosphate acyltransferase 1, mitochondrial (GPAM, Q9HCL2); Glycerol-3-phosphate dehydrogenase [NAD(+)], cytoplasmic (GPD1, P21695); 1-acyl-sn-glycerol-3-phosphate acyltransferase alpha (AGPAT1, Q99943); Diacylglycerol O-acyltransferase 1 (DGAT1, O75907); Phosphatidate phosphatase LPIN1 (LPIN1, Q14693)

Metabolites:
Coenzyme A; DG(i-20:0/15:0/0:0); Dihydroxyacetone phosphate; Glycerol 3-phosphate; Hydrogen Ion; Isoeicosanoyl-CoA; Isotetracosanoyl-CoA; LPA(i-20:0/0:0); NAD; NADH; PA(i-20:0/15:0); Pentadecanoyl-CoA; Phosphate; TG(i-20:0/15:0/i-24:0); Water

References:
PMID 18238778, PMID 21873652, PMID 16214399, PMID 8944226, PMID 24549054, PMID 7772607, PMID 14702039, PMID 17974005

Pathway: De Novo Triacylglycerol Biosynthesis TG(i-20:0/15:0/i-24:0) (SMP0039981, PW040885)